AGORA2 Solobacterium moorei F0204: Glycine, serine, alanine, and threonine metabolism
Organism: Solobacterium moorei F0204
10 reactions and 12 genes.

reaction | equation | compartment | EC | gene rule | PMID
aspartate kinase, irreversible | L-aspartate + ATP -> 4-Phospho-L-aspartate + ADP | cytosol | - | 706433.3.1889.peg | -
aspartate-semialdehyde dehydrogenase | L-Aspartate 4-semialdehyde + NADP+ + phosphate <-> 4-Phospho-L-aspartate + H+ + NADPH | cytosol | 1.2.1.11 | 706433.3.1890_2.peg | -
choline dehydrogenase | Choline + NAD+ -> betaine aldehyde + H+ + NADH | cytosol | 1.1.1.-, 1.1.1.1 | g.3055.peg.939 or g.3055.peg.178 or g.3055.peg.654 | -
glycine cleavage complex | S-Aminomethyldihydrolipoylprotein + 5,6,7,8-Tetrahydrofolate -> Dihydrolipolprotein + 5,10-Methylenetetrahydrofolate + Ammonium | cytosol | 2.1.2.10 | g.3055.peg.62 | -
homoserine dehydrogenase (NADH) | L-homoserine + NAD+ <-> L-Aspartate 4-semialdehyde + H+ + NADH | cytosol | 1.1.1.3 | 706433.3.1888.peg | -
homoserine dehydrogenase (NADPH) | L-homoserine + NADP+ <-> L-Aspartate 4-semialdehyde + H+ + NADPH | cytosol | 1.1.1.3 | 706433.3.1888.peg | -
homoserine kinase | ATP + L-homoserine -> ADP + H+ + O-phosphonato-L-homoserine(2-) | cytosol | 2.7.1.39 | 706433.3.1886_6.peg | -
Threonine Synthase | H2O + O-phosphonato-L-homoserine(2-) -> phosphate + L-threonine | cytosol | 4.2.3.1 | 706433.3.1887.peg | -
Threonine aldolase | L-threonine -> Acetaldehyde + Glycine | cytosol | - | 706433.3.1793.peg | -
Phosphoserine Phosphatase (L-Serine) | H2O + O-Phospho-L-serine -> phosphate + L-serine | cytosol | 3.1.3.3 | 706433.3.1315_4.peg or 706433.3.372_4.peg | -